Glycerophospholipid metabolism in Veillonella tobetsuensis
Subsystem of 1110546.19 (emmamglass/ProbioticsAndWomensHealth), a genome-scale metabolic model of Veillonella tobetsuensis. It holds 7 reactions and 8 genes.
The model file names no subsystems; reactions are grouped by the subsystem or pathway that their identifiers have in BiGG, VMH, KEGG or MetaCyc, so a group may be only a fragment of its pathway.
The model names genes by KEGG entries, such as vat:B7L28_05155. These are probably homologs, not this organism's own genes.

1. Phsophatidyl-L-serine carboxy-lyase, EC 4.1.1.65
   ps_BS + H+ ⇌ Phosphatidylethanolamine + CO2  (cytosol)
   Genes: vat:B7L28_05155 or lbj:LBJ_1632

2. S-adenosylmethionine:diacylglycerylhomoserine N-methyltransferase (diacylglyceryl-N,N,N-trimethylhomoserine-forming)
   DGHS + 3 S-Adenosyl-L-methionine ⇌ DGTS + 3 S-Adenosyl-homocysteine + 3 H+  (cytosol)
   Genes: six:BSY16_4387 or mamo:A6B35_23075

3. 1.1.1.8-RXN, EC 1.1.1.94
   Glycerol-3-phosphate + NAD ⇌ Glycerone-phosphate + NADH + H+  (cytosol)
   Genes: vat:B7L28_04040

4. Glycerol-3-Phosphate Dehydrogenase (Nad(P)+)-(Nadp), EC 1.1.1.94
   NADP + Glycerol-3-phosphate ⇌ NADPH + H+ + Glycerone-phosphate  (cytosol)
   Genes: vat:B7L28_04040

5. RXN-6841, EC 1.1.5.3, 1.1.99.5
   FAD + Glycerol-3-phosphate ⇌ Glycerone-phosphate + FADH2  (cytosol)
   Genes: pmo:Pmob_0283

6. CTP:phosphatidate cytidyltransferase, EC 2.7.7.41
   CTP + 1,2-diacyl-sn-glycerol 3-phosphate ⇌ CDP-diacylglycerol + PPi  (cytosol)
   Genes: vat:B7L28_04180

7. Phosphatidylglycerophosphate phosphohydrolase, EC 3.1.3.27
   Phosphatidylglycerophosphate + H2O ⇌ Phosphate + Phosphatidylglycerol  (cytosol)
   Genes: bpu:BPUM_2891